Cardiolipin Biosynthesis CL(18:1(9Z)/20:2(11Z,14Z)/14:0/20:4(5Z,8Z,11Z,14Z)) (PW298216)

Organism: Mus musculus
Category: Metabolic
Propagated by homology from PW216843

Description:
Cardiolipin (CL) is an important component of the inner mitochondrial membrane where it constitutes about 20% of the total lipid composition. It is essential for the optimal function of numerous enzymes that are involved in mitochondrial energy metabolism (Wikipedia). Cardiolipin biosynthesis occurs mainly in the mitochondria, but there also exists an alternative synthesis route for CDP-diacylglycerol that takes place in the endoplasmic reticulum. This second route may supplement this pathway. All membrane-localized enzymes are coloured dark green in the image. First, dihydroxyacetone phosphate (or glycerone phosphate) from glycolysis is used by the cytosolic enzyme glycerol-3-phosphate dehydrogenase [NAD(+)] to synthesize sn-glycerol 3-phosphate. Second, the mitochondrial outer membrane enzyme glycerol-3-phosphate acyltransferase esterifies an acyl-group to the sn-1 position of sn-glycerol 3-phosphate to form 1-acyl-sn-glycerol 3-phosphate (lysophosphatidic acid or LPA). Third, the enzyme 1-acyl-sn-glycerol-3-phosphate acyltransferase converts LPA into phosphatidic acid (PA or 1,2-diacyl-sn-glycerol 3-phosphate) by esterifying an acyl-group to the sn-2 position of the glycerol backbone. PA is then transferred to the inner mitochondrial membrane to continue cardiolipin synthesis. Fourth, magnesium-dependent phosphatidate cytidylyltransferase catalyzes the conversion of PA into CDP-diacylglycerol. Fifth, CDP-diacylglycerol--glycerol-3-phosphate 3-phosphatidyltransferase synthesizes phosphatidylglycerophosphate (PGP). Sixth, phosphatidylglycerophosphatase and protein-tyrosine phosphatase dephosphorylates PGP to form phosphatidylglycerol (PG). Last, cardiolipin synthase catalyzes the synthesis of cardiolipin by transferring a phosphatidyl group from a second CDP-diacylglycerol to PG. It requires a divalent metal cation cofactor.

Reactions among these elements:
1. Dihydroxyacetone phosphate + NADH => Glycerol 3-phosphate + NAD; enzyme: Glycerol-3-phosphate dehydrogenase [NAD(+)], cytoplasmic (Gpd1)
2. Oleoyl-CoA + Glycerol 3-phosphate => Coenzyme A + LysoPA(18:1(9Z)/0:0); enzyme: Glycerol-3-phosphate acyltransferase (Gpam), glycerol-3-phosphate acyltransferase
3. LysoPA(18:1(9Z)/0:0) + Eicosadienoyl-CoA => Coenzyme A + PA(18:1(9Z)/20:2(11Z,14Z)); enzyme: 1-Acyl-sn-glycerol-3-phosphate acyltransferase epsilon

Proteins:
Glycerol-3-phosphate dehydrogenase [NAD(+)], cytoplasmic (Gpd1, P13707); Glycerol-3-phosphate dehydrogenase [NAD(+)], cytoplasmic (Gpd1, Q5DTS5); 1-Acyl-sn-glycerol-3-phosphate acyltransferase epsilon (Agpat5, Q9D1E8); 1-acyl-sn-glycerol-3-phosphate acyltransferase epsilon (Agpat5, Q8CGN6); Phosphatidate cytidylyltransferase 2 (Cds2, Q99L43); Phosphatidate cytidylyltransferase 2 (Cds2, Q6NSU1); CDP-diacylglycerol--glycerol-3-phosphate 3-phosphatidyltransferase, mitochondrial (Pgs1, Q8BHF7); CDP-diacylglycerol--glycerol-3-phosphate 3-phosphatidyltransferase, mitochondrial (Pgs1, Q8R4R7); Phosphatidylglycerophosphatase and protein-tyrosine phosphatase 1 (Ptpmt1, Q66GT5); Phosphatidylglycerophosphatase and protein-tyrosine phosphatase 1 (Ptpmt1, Q9D622); Glycerol-3-phosphate acyltransferase; Cardiolipin synthase

Genes in the diagram:
Gpam, Crls1

Metabolites:
CDP-DG(14:0/20:4(5Z,8Z,11Z,14Z)); Coenzyme A; Cytidine monophosphate; Cytidine triphosphate; Dihydroxyacetone phosphate; Eicosadienoyl-CoA; Glycerol 3-phosphate; Hydrogen Ion; LysoPA(18:1(9Z)/0:0); NAD; NADH; Oleoyl-CoA; PA(18:1(9Z)/20:2(11Z,14Z)); PG(16:0/16:0); Phosphate; Pyrophosphate; Water